Steroid degradation in Streptococcus oralis (strain Uo5)
Subsystem of Path2Models BMID000000140994, a genome-scale metabolic model of Streptococcus oralis (strain Uo5). It holds 10 reactions and 1 gene.
The model assigns no subsystems; reactions are grouped by the KEGG pathway of their KEGG reaction, so a group may be only a fragment of its pathway. Arrows are two-way because the pipeline did not curate directions.

- 5alpha-androstane-3,17-dione + an oxidized electron acceptor <-> androstenedione + AH2 in the intracellular. 3-Oxo-5alpha-steroid:(acceptor) delta4-oxidoreductase (EC 1.3.99.5), no gene assigned. KEGG R01834.
- androstenedione + an oxidized electron acceptor <-> AH2 + androsta-1,4-diene-3,17-dione in the intracellular. androstenedione:acceptor Delta1-oxidoreductase (EC 1.3.99.4), no gene assigned. KEGG R09884.
- H2O + 9alpha-hydroxyandrosta-1,4-diene-3,17-dione + NAD(+) <-> H(+) + NADH(2-) + androsta-1,4-diene-3,17-dione + dioxygen in the intracellular. androsta-1,4-diene-3,17-dione,NADH:oxygen oxidoreductase (9alpha-hydroxylating) (EC 1.14.13.142), no gene assigned. KEGG R09860.
- H2O + 3-oxocholest-4-en-26-ol + NAD(+) <-> H(+) + NADH(2-) + dioxygen + cholest-4-en-3-one in the intracellular. cholest-4-en-3-one,NADH:oxygen oxidoreductase (26-hydroxylating) (EC 1.14.13.141), no gene assigned. KEGG R09859.
- H(+) + NADH(2-) + 5-androstene-3,17-dione <-> dehydroepiandrosterone + NAD(+) in the intracellular. dehydroepiandrosterone:NAD+ oxidoreductase (EC 1.1.1.145, 1.1.1.51), encoded by MetaCyc_GH8G_1792_MONOMER. KEGG R09957.
- H(+) + 3-Hydroxy-5,9,17-trioxo-4,5:9,10-disecoandrosta-1(10),2-dien-4-oate <-> 3,4-dihydroxy-9,10-secoandrosta-1,3,5(10)-triene-9,17-dione + dioxygen in the intracellular. 3,4-Dihydroxy-9,10-secoandrosta-1,3,5(10)-triene-9,17-dione:oxygen 4,5-oxidoreductase (decyclizing) (EC 1.13.11.25), no gene assigned. KEGG R04597.
- H(+) + H2O + 3,4-dihydroxy-9,10-secoandrosta-1,3,5(10)-triene-9,17-dione + flavin mononucleotide <-> FMNH2 + dioxygen + 3-hydroxy-9,10-secoandrosta-1,3,5(10)-triene-9,17-dione in the intracellular. 3-hydroxy-9,10-secoandrosta-1,3,5(10)-triene-9,17-dione,FMNH2:oxygen oxidoreductase (EC 1.14.14.12), no gene assigned. KEGG R09819.
- 3-hydroxy-9,10-secoandrosta-1,3,5(10)-triene-9,17-dione <-> 9alpha-hydroxyandrosta-1,4-diene-3,17-dione in the intracellular. R09885, no gene assigned. KEGG R09885.
- H(+) + androstenedione + NADPH <-> testosterone + NADP(+) in the intracellular. Testosterone:NADP+ 17-oxidoreductase (EC 1.1.1.239, 1.1.1.51, 1.1.1.62, 1.1.1.63, 1.1.1.64), encoded by MetaCyc_GH8G_1792_MONOMER. KEGG R01838.
- H2O + 3-Hydroxy-5,9,17-trioxo-4,5:9,10-disecoandrosta-1(10),2-dien-4-oate <-> H(+) + 2-Hydroxy-cis-hex-2,4-dienoate + 9,17-dioxo-1,2,3,4,10,19-hexanorandrostan-5-oate in the intracellular. 4,5:9,10-diseco-3-hydroxy-5,9,17-trioxoandrosta-1(10),2-diene-4-oate hydrolase ( (2Z,4Z)-2-hydroxyhexa-2,4-dienoate-forming) (EC 3.7.1.17), no gene assigned. KEGG R09883.